genericHuman (SysBioChalmers/LiverCellMetabolismSimulation): Miscellaneous
Organism: Homo sapiens
16 reactions and 33 genes.

reaction | equation | compartment | EC | gene rule | PMID
HMR_3955 | CO2 + H2O → H+ + HCO3- | cytosol | 4.2.1.1 | CA12 or CA2 or CA9 or CA14 or CA6 or CA1 or NAE1 or CA3 or CA4 or CA7 or CA5B or CA5A or CA8 or CA13 | -
HMR_8749 | H+ + HCO3- ⇌ carbonate | cytosol | - | - | -
HMR_5406 | CO2 + H2O ⇌ carbonate | cytosol | 4.2.1.1 | CA12 or CA2 or CA9 or CA14 or CA6 or CA1 or NAE1 or CA3 or CA4 or CA7 or CA5B or CA5A or CA8 or CA13 | -
HMR_3984 | 2 H2O2 → 2 H2O + O2 | compartment p | 1.11.1.6 | CAT or ABTB2 | -
HMR_4201 | H2O2 + methanol → formaldehyde + 2 H2O | cytosol | 1.11.1.6, 1.11.1.7 | PRDX6 or EPX or CAT or PXDN or PXDNL or LPO | -
HMR_4202 | methanol + NAD+ → formaldehyde + H+ + NADH | cytosol | 1.1.1.244 | ADHFE1 or ADH6 or PTGR3 or ADH1A or ADH7 or ADH1B or ADH5 or ADH4 or ADH1C | -
HMR_5127 | NH4+ → H+ + NH3 | cytosol | - | - | -
HMR_5128 | NH4+ → H+ + NH3 | compartment s | - | - | -
HMR_5363 | H2O + triphosphate → Pi + PPi | cytosol | 3.6.1.25 | - | -
HMR 5409 | carbonate → H+ + HCO3- | compartment s | - | - | -
HMR_7794 | H2O + PPi → 2 Pi | nucleus | - | - | -
HMR_8617 | H2O + triphosphate → Pi + PPi | mitochondrion | - | - | -
HMR_8750 | H+ + HCO3- ⇌ carbonate | mitochondrion | - | - | -
HMR_8751 | CO2 + H2O ⇌ carbonate | mitochondrion | 4.2.1.1 | CA5B or CA5A | -
HMR_8752 | H2O2 + methanol → formaldehyde + 2 H2O | compartment l | 1.11.1.7, 1.11.1.8, 1.11.2.2 | MPO or TPO or PRDX6 or LPO or EPX | -
HMR_7741 | H+ + NADP+ + 2 reduced ferredoxin ⇌ NADPH + 2 oxidized ferredoxin | mitochondrion | 1.18.1.2 | FDXR | -